blankName (saracardoso/Metabolic_Models): Leukotriene metabolism
Organism: Homo sapiens
169 reactions and 205 genes.

reaction | equation | compartment | EC | gene rule | PMID
MAR01084 | H+ + leukotriene C4 => 5-L-gamma-glutamyl + LTD4 | extracellular | 2.3.2.2 | GGT5 or GGT1 or GGTLC2 or GGT7 or GGT2P or GGTLC1 or GGT6 | 6122208 Closed in the default model.
MAR01085 | H2O + LTD4 => glycine + leukotriene E4 | extracellular | 3.4.13.19 | DPEP1 or DPEP3 or DPEP2 | 3563417, 6293969 Closed in the default model.
MAR01088 | CoA + H+ + N-acetyl-LTE4 <=> acetyl-CoA + leukotriene E4 | cytosol | 2.3.1.- | ZDHHC6 or HHAT or LPCAT2 or NAT14 or SH3GLB1 or ZDHHC8 or PNPLA3 or NAA10 or PORCN or ZDHHC15 or PLA2G15 or ZDHHC2 or YKT6 or NAT9 or NAA40 or LPCAT3 or NAA50 or NAA60 or LPGAT1 or MBOAT7 or PLAAT2 or NAT10 or ZDHHC4 or ESCO1 or MBOAT2 or NAT8 or LIPT1 or LPCAT1 or ZDHHC7 or ZDHHC5 or ZDHHC1 or ZDHHC12 or ZDHHC3 or ZDHHC19 or NAT16 or ZDHHC16 or ESCO2 or MBOAT1 or LCLAT1 or NAA20 or ZDHHC24 or ZDHHC14 or ZDHHC21 or LPCAT4 or ZDHHC13 or ZDHHC22 or MBOAT4 or ZDHHC20 or DGAT2L6 or ZDHHC23 or SATL1 or ZDHHC17 or ZDHHC9 or ZDHHC11 or GLYATL3 or ZDHHC18 or ZDHHC11B or NAA80 | 9870464, 9755286, 10833489, 9526099
MAR01087 | H+ + leukotriene E4 => 11-trans-LTE4 | cytosol | - | - | -
MAR01091 | CoA + H+ + N-acetyl-LTE4 <=> acetyl-CoA + leukotriene E4 | nucleus | 2.3.1.- | ZDHHC6 or HHAT or LPCAT2 or NAT14 or SH3GLB1 or ZDHHC8 or PNPLA3 or NAA10 or PORCN or ZDHHC15 or PLA2G15 or ZDHHC2 or YKT6 or NAT9 or NAA40 or LPCAT3 or NAA50 or NAA60 or LPGAT1 or MBOAT7 or PLAAT2 or NAT10 or ZDHHC4 or ESCO1 or MBOAT2 or NAT8 or LIPT1 or LPCAT1 or ZDHHC7 or ZDHHC5 or ZDHHC1 or ZDHHC12 or ZDHHC3 or ZDHHC19 or NAT16 or ZDHHC16 or ESCO2 or MBOAT1 or LCLAT1 or NAA20 or ZDHHC24 or ZDHHC14 or ZDHHC21 or LPCAT4 or ZDHHC13 or ZDHHC22 or MBOAT4 or ZDHHC20 or DGAT2L6 or ZDHHC23 or SATL1 or ZDHHC17 or ZDHHC9 or ZDHHC11 or GLYATL3 or ZDHHC18 or ZDHHC11B or NAA80 | 9870464, 9755286, 10833489, 9526099
MAR01093 | 5,6-epoxytetraene + H2O + NADP+ <=> H+ + leukotriene A4 + NADPH + O2 | cytosol | 1.13.11.31, 1.13.11.34 | ALOX5 or ALOX12 | 10224163, 9870464, 11323741
MAR01080 | H2O + leukotriene A4 => leukotriene B4 | cytosol | 3.3.2.6, 3.4.11.6 | LTA4H or RNPEP | 6490615, 2995393
MAR01100 | leukotriene B4 + NAD+ => 12-keto-LTB4 + H+ + NADH | cytosol | 1.1.1.184 | DHRS4 or CBR1 or CBR3 | 9862787, 11368003, 9799565
MAR01107 | 12-keto-LTB4 + H+ + NADPH + O2 => 12-oxo-20-hydroxy-LTB4 + H2O + NADP+ | cytosol | 1.14.13.30 | CYP4F11 or CYP4F22 or CYP4F2 or CYP4F8 or CYP4F3 | 9799565, 9862787, 11368003
MAR01109 | 12-oxo-20-hydroxy-LTB4 + H+ + NADPH + O2 => 12-oxo-20-dihydroxy-LTB4 + H2O + NADP+ | cytosol | 1.14.13.30 | CYP4F11 or CYP4F22 or CYP4F2 or CYP4F8 or CYP4F3 | 9799565, 9862787, 11368003
MAR01111 | 12-oxo-20-dihydroxy-LTB4 + H+ + NADPH + O2 => 12-oxo-20-trihydroxy-LTB4 + H2O + NADP+ | cytosol | 1.14.13.30 | CYP4F11 or CYP4F22 or CYP4F2 or CYP4F8 or CYP4F3 | 9799565, 9862787, 11368003
MAR01114 | 12-oxo-20-carboxy-LTB4 + H+ + H2O <=> 12-oxo-20-trihydroxy-LTB4 | cytosol | - | - | 9799565, 9862787, 11368003
MAR01113 | 12,20-dioxo-LTB4 + H2O <=> 12-oxo-20-dihydroxy-LTB4 | cytosol | - | - | 9799565, 9862787, 11368003
MAR01119 | 12-keto-LTB4 + GSH <=> 12-oxo-c-LTB3 | cytosol | 2.5.1.18 | MGST1 or GSTO2 or GSTP1 or MGST2 or GSTT2 or GSTZ1 or GSTT2B or GSTM1 or GSTM5 or GSTM3 or MGST3 or PTGES or GSTO1 or HPGDS or GSTM4 or GSTA4 or GSTA3 or GSTA5 or GSTK1 or GSTM2 or GSTA1 or GSTA2 | 8244977
MAR01123 | 10,11-dihydro-12R-hydroxy-LTC4 + NADP+ <=> 12-oxo-c-LTB3 + H+ + NADPH | cytosol | 1.1.1.184 | DHRS4 or CBR1 or CBR3 | 8244977
MAR01228 | 12-keto-LTB4 + H+ + NADH => 10,11-dihydro-12-oxo-LTB4 + NAD+ | cytosol | 1.3.1.- | PTGR1 or HSD17B12 or TECRL | 9862787, 8244977 Closed in the default model.
MAR01231 | 10,11-dihydro-12-oxo-LTB4 + H+ + NADPH => 10,11-dihydro-LTB4 + NADP+ | cytosol | 1.1.1.184 | DHRS4 or CBR1 or CBR3 | 9862787, 8244977
MAR01234 | 10,11-dihydro-LTB4 + H+ + NADPH + O2 => 20-OH-10,11-dihydro-LTB4 + H2O + NADP+ | cytosol | 1.14.13.30 | CYP4F11 or CYP4F22 or CYP4F2 or CYP4F8 or CYP4F3 | 9862787, 8244977
MAR01236 | 20-OH-10,11-dihydro-LTB4 + H+ + NADPH + O2 => 10,11-dihydro-20-dihydroxy-LTB4 + H2O + NADP+ | cytosol | 1.14.13.30 | CYP4F11 or CYP4F22 or CYP4F2 or CYP4F8 or CYP4F3 | 9862787, 8244977
MAR01238 | 10,11-dihydro-20-dihydroxy-LTB4 + H+ + NADPH + O2 => 10,11-dihydro-20-trihydroxy-LTB4 + H2O + NADP+ | cytosol | 1.14.13.30 | CYP4F11 or CYP4F22 or CYP4F2 or CYP4F8 or CYP4F3 | 9862787, 8244977
MAR01241 | 10,11-dihydro-20-trihydroxy-LTB4 <=> 20-COOH-10,11-dihydro-LTB4 + H+ + H2O | cytosol | - | - | -
MAR01244 | 20-COOH-10,11-dihydro-LTB4 + NADP+ => 20-COOH-LTB4 + H+ + NADPH | cytosol | 1.1.1.184 | DHRS4 or CBR1 or CBR3 | 9862787, 8847485
MAR01132 | 20-COOH-LTB4 + 2 H+ + NADH => 20-oxo-LTB4 + H2O + NAD+ | cytosol | 1.2.1.3 | ALDH3A2 or ALDH2 or ALDH1B1 or ALDH9A1 or ALDH7A1 | 9799565, 9862787, 11368003 Closed in the default model.
MAR01248 | 20-COOH-LTB4 + ATP + CoA => 20-CoA-20-oxo-LTB4 + AMP + PPi | cytosol | 6.2.1.3 | ACSL4 or ACSBG1 or ACSL3 or ACSBG2 or SLC27A2 or ACSL1 or ACSL6 or ACSL5 or MEIKIN | 9784915 Closed in the default model.
MAR01280 | 10,11-dihydro-12-epi-LTB4 + NADP+ <=> 10,11-dihydro-12-oxo-LTB4 + H+ + NADPH | cytosol | 1.1.1.184 | DHRS4 or CBR1 or CBR3 | -
MAR01126 | H+ + leukotriene B4 + NADPH + O2 => 20-OH-LTB4 + H2O + NADP+ | cytosol | 1.14.13.30 | CYP4F11 or CYP4F22 or CYP4F2 or CYP4F8 or CYP4F3 | -
MAR01129 | 20-OH-LTB4 + NAD+ => 20-oxo-LTB4 + H+ + NADH | cytosol | 1.1.1.1 | ADHFE1 or ADH6 or ADH1A or ADH7 or ADH1B or ADH5 or ADH4 or ADH1C | 9862787, 11368003, 9799565 Closed in the default model.
MAR01137 | 20-OH-LTB4 + H+ + NADPH + O2 => 20-dihydroxy-LTB4 + H2O + NADP+ | cytosol | 1.14.13.30 | CYP4F11 or CYP4F22 or CYP4F2 or CYP4F8 or CYP4F3 | 9799565, 9862787, 11368003
MAR01139 | 20-dihydroxy-LTB4 + H+ + NADPH + O2 => 20-trihydroxy-LTB4 + H2O + NADP+ | cytosol | 1.14.13.30 | CYP4F11 or CYP4F22 or CYP4F2 or CYP4F8 or CYP4F3 | 9799565, 9862787, 11368003
MAR01081 | GSH + leukotriene A4 => leukotriene C4 | cytosol | 4.4.1.20 | LTC4S | 8052639, 7937884
MAR04796 | H2O + leukotriene C4 => glutamate + LTD4 | cytosol | 2.3.2.2 | GGT5 or GGT1 or GGTLC2 or GGT7 or GGT2P or GGT6 or GGTLC3 | 1968061 Closed in the default model.
MAR01092 | H2O + leukotriene A4 => 12-epi-LTB4 | cytosol | - | - | -
MAR01096 | H+ + leukotriene A4 + NADPH + O2 => 5,6-epoxytetraene + H2O + NADP+ | nucleus | 1.13.11.31, 1.13.11.34 | ALOX5 or ALOX12 | 10224163, 9870464, 11323741
MAR01098 | 13,14-dihydro-15-oxo-lipoxin A4 + NADP+ <=> 15-oxo-lipoxin A4 + H+ + NADPH | cytosol | 1.1.1.- | HSD17B14 or HSD3B7 or DHRS2 or HTATIP2 or RDH10 or MDH1B or RDH12 or CBR4 or CTBP1 or RDH13 or BDH2 or HSD11B1L or SDR9C7 or SDR16C5 or HSD11B2 or SDR42E2 or SDR42E1 or WWOX or AKR1C1 or ADH5 or AKR1B10 or HSD17B11 or AKR1C4 or HSD17B8 or AKR1B15 or RDH14 | 10837478
MAR01097 | 15-oxo-lipoxin A4 + H+ + NADH <=> lipoxin A4 + NAD+ | cytosol | 1.1.1.141 | HPGD | -
MAR01099 | 13,14-dihydro-15-oxo-lipoxin A4 + H+ + NADPH <=> 13,14-dihydro-lipoxin A4 + NADP+ | cytosol | 1.1.1.141 | HPGD | -
MAR01101 | leukotriene B4 + NAD+ => 12-keto-LTB4 + H+ + NADH | mitochondria | 1.1.1.184 | DHRS4 or CBR1 or CBR3 | 9862787, 11368003, 9799565
MAR01120 | 12-keto-LTB4 + GSH <=> 12-oxo-c-LTB3 | mitochondria | 2.5.1.18 | MGST1 or GSTO2 or GSTP1 or MGST2 or GSTT2 or GSTZ1 or GSTT2B or GSTM1 or GSTM5 or GSTM3 or MGST3 or PTGES or GSTO1 or HPGDS or GSTM4 or GSTA4 or GSTA3 or GSTA5 or GSTK1 or GSTM2 or GSTA1 or GSTA2 | 8244977
MAR01124 | 10,11-dihydro-12R-hydroxy-LTC4 + NADP+ <=> 12-oxo-c-LTB3 + H+ + NADPH | mitochondria | 1.1.1.184 | DHRS4 or CBR1 or CBR3 | 8244977
MAR01229 | 12-keto-LTB4 + H+ + NADH => 10,11-dihydro-12-oxo-LTB4 + NAD+ | mitochondria | 1.3.1.- | PTGR1 or HSD17B12 or TECRL | 9862787, 8244977 Closed in the default model.
MAR01232 | 10,11-dihydro-12-oxo-LTB4 + H+ + NADPH => 10,11-dihydro-LTB4 + NADP+ | mitochondria | 1.1.1.184 | DHRS4 or CBR1 or CBR3 | 9862787, 8244977
MAR01264 | 10,11-dihydro-LTB4-CoA + AMP + PPi <=> 10,11-dihydro-LTB4 + ATP + CoA | mitochondria | 6.2.1.3 | ACSL4 or ACSBG1 or ACSL3 or ACSBG2 or SLC27A2 or ACSL1 or ACSL6 or ACSL5 or MEIKIN | 9784915
MAR01281 | 10,11-dihydro-12-epi-LTB4 + NADP+ <=> 10,11-dihydro-12-oxo-LTB4 + H+ + NADPH | mitochondria | 1.1.1.184 | DHRS4 or CBR1 or CBR3 | -
MAR01102 | leukotriene B4 + NADP+ => 12-keto-LTB4 + H+ + NADPH | mitochondria | 1.1.1.184 | DHRS4 or CBR1 or CBR3 | 7929234, 1326548
MAR01103 | leukotriene B4 + NAD+ => 12-keto-LTB4 + H+ + NADH | endoplasmic reticulum | 1.1.1.184 | DHRS4 or CBR1 or CBR3 | 9862787, 11368003, 9799565
MAR01108 | 12-keto-LTB4 + H+ + NADPH + O2 => 12-oxo-20-hydroxy-LTB4 + H2O + NADP+ | endoplasmic reticulum | 1.14.13.30 | CYP4F11 or CYP4F22 or CYP4F2 or CYP4F8 or CYP4F3 | 9799565, 9862787, 11368003
MAR01110 | 12-oxo-20-hydroxy-LTB4 + H+ + NADPH + O2 => 12-oxo-20-dihydroxy-LTB4 + H2O + NADP+ | endoplasmic reticulum | 1.14.13.30 | CYP4F11 or CYP4F22 or CYP4F2 or CYP4F8 or CYP4F3 | 9799565, 9862787, 11368003
MAR01112 | 12-oxo-20-dihydroxy-LTB4 + H+ + NADPH + O2 => 12-oxo-20-trihydroxy-LTB4 + H2O + NADP+ | endoplasmic reticulum | 1.14.13.30 | CYP4F11 or CYP4F22 or CYP4F2 or CYP4F8 or CYP4F3 | 9799565, 9862787, 11368003
MAR01115 | 12-oxo-20-carboxy-LTB4 + H+ + H2O <=> 12-oxo-20-trihydroxy-LTB4 | endoplasmic reticulum | - | - | 9799565, 9862787, 11368003
MAR01121 | 12-keto-LTB4 + GSH <=> 12-oxo-c-LTB3 | endoplasmic reticulum | 2.5.1.18 | MGST1 or GSTO2 or GSTP1 or MGST2 or GSTT2 or GSTZ1 or GSTT2B or GSTM1 or GSTM5 or GSTM3 or MGST3 or PTGES or GSTO1 or HPGDS or GSTM4 or GSTA4 or GSTA3 or GSTA5 or GSTK1 or GSTM2 or GSTA1 or GSTA2 | 8244977
MAR01105 | leukotriene B4 + NADP+ => 12-keto-LTB4 + H+ + NADPH | peroxisome | 1.1.1.184 | DHRS4 or CBR1 or CBR3 | 7929234, 1326548
MAR01122 | 12-keto-LTB4 + GSH <=> 12-oxo-c-LTB3 | peroxisome | 2.5.1.18 | MGST1 or GSTO2 or GSTP1 or MGST2 or GSTT2 or GSTZ1 or GSTT2B or GSTM1 or GSTM5 or GSTM3 or MGST3 or PTGES or GSTO1 or HPGDS or GSTM4 or GSTA4 or GSTA3 or GSTA5 or GSTK1 or GSTM2 or GSTA1 or GSTA2 | 8244977
MAR01125 | 10,11-dihydro-12R-hydroxy-LTC4 + NADP+ <=> 12-oxo-c-LTB3 + H+ + NADPH | peroxisome | 1.1.1.184 | DHRS4 or CBR1 or CBR3 | 8244977
MAR01230 | 12-keto-LTB4 + H+ + NADH => 10,11-dihydro-12-oxo-LTB4 + NAD+ | peroxisome | 1.3.1.- | PTGR1 or HSD17B12 or TECRL | 9862787, 8244977
MAR01233 | 10,11-dihydro-12-oxo-LTB4 + H+ + NADPH => 10,11-dihydro-LTB4 + NADP+ | peroxisome | 1.1.1.184 | DHRS4 or CBR1 or CBR3 | 9862787, 8244977
MAR01266 | 10,11-dihydro-LTB4-CoA + AMP + PPi <=> 10,11-dihydro-LTB4 + ATP + CoA | peroxisome | 6.2.1.3 | ACSL4 or ACSBG1 or ACSL3 or ACSBG2 or SLC27A2 or ACSL1 or ACSL6 or ACSL5 or MEIKIN | 9784915
MAR01282 | 10,11-dihydro-12-epi-LTB4 + NADP+ <=> 10,11-dihydro-12-oxo-LTB4 + H+ + NADPH | peroxisome | 1.1.1.184 | DHRS4 or CBR1 or CBR3 | -
MAR01106 | leukotriene B4 + NAD+ => 12-keto-LTB4 + H+ + NADH | peroxisome | 1.1.1.184 | DHRS4 or CBR1 or CBR3 | 9862787, 11368003, 9799565
MAR01116 | 12-oxo-10,11-dihydro-20-COOH-LTB4 + NADP+ <=> 12-oxo-20-carboxy-LTB4 + H+ + NADPH | cytosol | 1.1.1.184 | DHRS4 or CBR1 or CBR3 | 8244977, 9862787
MAR01117 | 12-oxo-10,11-dihydro-20-COOH-LTB4 + NADP+ <=> 12-oxo-20-carboxy-LTB4 + H+ + NADPH | endoplasmic reticulum | 1.1.1.184 | DHRS4 or CBR1 or CBR3 | 8244977, 9862787
MAR01127 | H+ + leukotriene B4 + NADPH + O2 => 20-OH-LTB4 + H2O + NADP+ | mitochondria | 1.14.13.30 | CYP4F11 or CYP4F22 or CYP4F2 or CYP4F8 or CYP4F3 | - Closed in the default model.
MAR01130 | 20-OH-LTB4 + NAD+ => 20-oxo-LTB4 + H+ + NADH | mitochondria | 1.1.1.1 | ADHFE1 or ADH6 or ADH1A or ADH7 or ADH1B or ADH5 or ADH4 or ADH1C | 9862787, 11368003, 9799565 Closed in the default model.
MAR01128 | H+ + leukotriene B4 + NADPH + O2 => 20-OH-LTB4 + H2O + NADP+ | endoplasmic reticulum | 1.14.13.30 | CYP4F11 or CYP4F22 or CYP4F2 or CYP4F8 or CYP4F3 | - Closed in the default model.
MAR01131 | 20-OH-LTB4 + NAD+ => 20-oxo-LTB4 + H+ + NADH | endoplasmic reticulum | 1.1.1.1 | ADHFE1 or ADH6 or ADH1A or ADH7 or ADH1B or ADH5 or ADH4 or ADH1C | 9862787, 11368003, 9799565 Closed in the default model.
MAR01138 | 20-OH-LTB4 + H+ + NADPH + O2 => 20-dihydroxy-LTB4 + H2O + NADP+ | endoplasmic reticulum | 1.14.13.30 | CYP4F11 or CYP4F22 or CYP4F2 or CYP4F8 or CYP4F3 | 9799565, 9862787, 11368003 Closed in the default model.
MAR01136 | 20-dihydroxy-LTB4 => 20-oxo-LTB4 + H2O | endoplasmic reticulum | - | - | 9799565, 9862787, 11368003 Closed in the default model.
MAR01140 | 20-dihydroxy-LTB4 + H+ + NADPH + O2 => 20-trihydroxy-LTB4 + H2O + NADP+ | endoplasmic reticulum | 1.14.13.30 | CYP4F11 or CYP4F22 or CYP4F2 or CYP4F8 or CYP4F3 | 9799565, 9862787, 11368003 Closed in the default model.
MAR01134 | 20-COOH-LTB4 + 2 H+ + NADH => 20-oxo-LTB4 + H2O + NAD+ | endoplasmic reticulum | 1.2.1.3 | ALDH3A2 or ALDH2 or ALDH1B1 or ALDH9A1 or ALDH7A1 | 9799565, 9862787, 11368003 Closed in the default model.
MAR01142 | 20-COOH-LTB4 + H+ + H2O => 20-trihydroxy-LTB4 | endoplasmic reticulum | - | - | 9799565, 9862787, 11368003 Closed in the default model.
MAR01146 | 5-oxo-6-trans-LTB4 + H+ + NADPH <=> 6-trans-LTB4 + NADP+ | cytosol | 1.1.1.184 | DHRS4 or CBR1 or CBR3 | 9694844
MAR01147 | 5-oxo-6-trans-LTB4 + H+ + NADPH <=> 6-trans-LTB4 + NADP+ | mitochondria | 1.1.1.184 | DHRS4 or CBR1 or CBR3 | 9694844
MAR01148 | 5-oxo-6-trans-LTB4 + H+ + NADPH <=> 6-trans-LTB4 + NADP+ | peroxisome | 1.1.1.184 | DHRS4 or CBR1 or CBR3 | 9694844
MAR01149 | 5-oxo-6-trans-LTB4 + H+ + NADPH <=> 6,7-dihydro-5-oxo-LTB4 + NADP+ | cytosol | - | CYP3A43 or CYP2D6 or CYP3A5 or CYP2C18 or CYP2E1 or CYP2J2 or CYP19A1 or CYP1B1 or CYP2C9 or CYP2C8 or CYP1A1 or CYP1A2 or CYP4B1 or CYP2U1 or CYP3A4 or CYP3A7 or CYP2S1 or CYP4F11 or CYP4Z1 or CYP4F12 or CYP4X1 or CYP4F8 or CYP2B6 or CYP2F1 or CYP2A13 or CYP2A7 or CYP2A6 or CYP3A7-CYP3A51P | -
MAR01153 | 6,7-dihydro-5-oxo-LTB4 + H+ + NADPH <=> 6,7-dihydro-LTB4 + NADP+ | cytosol | 1.14.14.1 | CYP3A43 or CYP2D6 or CYP3A5 or CYP2C18 or CYP2E1 or CYP2J2 or CYP19A1 or CYP1B1 or CYP2C9 or CYP2C8 or CYP1A1 or CYP1A2 or CYP4B1 or CYP2U1 or CYP3A4 or CYP3A7 or CYP2C19 or CYP2S1 or CYP4F11 or CYP4Z1 or CYP4F12 or CYP4X1 or CYP4F8 or CYP2B6 or CYP2F1 or CYP2A13 or CYP2A7 or CYP2A6 or CYP3A7-CYP3A51P | 9694844
MAR01157 | 5-oxo-12(R)-hydroxy-eicosa-(8E,10E,14Z)-trienoyl-CoA + AMP + PPi <=> 6,7-dihydro-5-oxo-LTB4 + ATP + CoA | cytosol | 6.2.1.3 | ACSL4 or ACSBG1 or ACSL3 or ACSBG2 or SLC27A2 or ACSL1 or ACSL6 or ACSL5 or MEIKIN | 9784915
MAR01150 | 5-oxo-6-trans-LTB4 + H+ + NADPH <=> 6,7-dihydro-5-oxo-LTB4 + NADP+ | mitochondria | - | CYP3A43 or CYP2D6 or CYP3A5 or CYP2C18 or CYP2E1 or CYP2J2 or CYP19A1 or CYP1B1 or CYP2C9 or CYP2C8 or CYP1A1 or CYP1A2 or CYP4B1 or CYP2U1 or CYP3A4 or CYP3A7 or CYP2S1 or CYP4F11 or CYP4Z1 or CYP4F12 or CYP4X1 or CYP4F8 or CYP2B6 or CYP2F1 or CYP2A13 or CYP2A7 or CYP2A6 or CYP3A7-CYP3A51P | -
MAR01154 | 6,7-dihydro-5-oxo-LTB4 + H+ + NADPH <=> 6,7-dihydro-LTB4 + NADP+ | mitochondria | 1.14.14.1 | CYP3A43 or CYP2D6 or CYP3A5 or CYP2C18 or CYP2E1 or CYP2J2 or CYP19A1 or CYP1B1 or CYP2C9 or CYP2C8 or CYP1A1 or CYP1A2 or CYP4B1 or CYP2U1 or CYP3A4 or CYP3A7 or CYP2C19 or CYP2S1 or CYP4F11 or CYP4Z1 or CYP4F12 or CYP4X1 or CYP4F8 or CYP2B6 or CYP2F1 or CYP2A13 or CYP2A7 or CYP2A6 or CYP3A7-CYP3A51P | 9694844
MAR01158 | 5-oxo-12(R)-hydroxy-eicosa-(8E,10E,14Z)-trienoyl-CoA + AMP + PPi <=> 6,7-dihydro-5-oxo-LTB4 + ATP + CoA | mitochondria | 6.2.1.3 | ACSL4 or ACSBG1 or ACSL3 or ACSBG2 or SLC27A2 or ACSL1 or ACSL6 or ACSL5 or MEIKIN | 9784915
MAR01151 | 5-oxo-6-trans-LTB4 + H+ + NADPH <=> 6,7-dihydro-5-oxo-LTB4 + NADP+ | endoplasmic reticulum | - | CYP3A43 or CYP2D6 or CYP3A5 or CYP2C18 or CYP2E1 or CYP2J2 or CYP19A1 or CYP1B1 or CYP2C9 or CYP2C8 or CYP1A1 or CYP1A2 or CYP4B1 or CYP2U1 or CYP3A4 or CYP3A7 or CYP2S1 or CYP4F11 or CYP4Z1 or CYP4F12 or CYP4X1 or CYP4F8 or CYP2B6 or CYP2F1 or CYP2A13 or CYP2A7 or CYP2A6 or CYP3A7-CYP3A51P | -
MAR01155 | 6,7-dihydro-5-oxo-LTB4 + H+ + NADPH <=> 6,7-dihydro-LTB4 + NADP+ | endoplasmic reticulum | 1.14.14.1 | CYP3A43 or CYP2D6 or CYP3A5 or CYP2C18 or CYP2E1 or CYP2J2 or CYP19A1 or CYP1B1 or CYP2C9 or CYP2C8 or CYP1A1 or CYP1A2 or CYP4B1 or CYP2U1 or CYP3A4 or CYP3A7 or CYP2C19 or CYP2S1 or CYP4F11 or CYP4Z1 or CYP4F12 or CYP4X1 or CYP4F8 or CYP2B6 or CYP2F1 or CYP2A13 or CYP2A7 or CYP2A6 or CYP3A7-CYP3A51P | 9694844
MAR01159 | 5-oxo-12(R)-hydroxy-eicosa-(8E,10E,14Z)-trienoyl-CoA + AMP + PPi <=> 6,7-dihydro-5-oxo-LTB4 + ATP + CoA | endoplasmic reticulum | 6.2.1.3 | ACSL4 or ACSBG1 or ACSL3 or ACSBG2 or SLC27A2 or ACSL1 or ACSL6 or ACSL5 or MEIKIN | 9784915
MAR01152 | 5-oxo-6-trans-LTB4 + H+ + NADPH <=> 6,7-dihydro-5-oxo-LTB4 + NADP+ | peroxisome | - | CYP3A43 or CYP2D6 or CYP3A5 or CYP2C18 or CYP2E1 or CYP2J2 or CYP19A1 or CYP1B1 or CYP2C9 or CYP2C8 or CYP1A1 or CYP1A2 or CYP4B1 or CYP2U1 or CYP3A4 or CYP3A7 or CYP2S1 or CYP4F11 or CYP4Z1 or CYP4F12 or CYP4X1 or CYP4F8 or CYP2B6 or CYP2F1 or CYP2A13 or CYP2A7 or CYP2A6 or CYP3A7-CYP3A51P | -
MAR01156 | 6,7-dihydro-5-oxo-LTB4 + H+ + NADPH <=> 6,7-dihydro-LTB4 + NADP+ | peroxisome | 1.14.14.1 | CYP3A43 or CYP2D6 or CYP3A5 or CYP2C18 or CYP2E1 or CYP2J2 or CYP19A1 or CYP1B1 or CYP2C9 or CYP2C8 or CYP1A1 or CYP1A2 or CYP4B1 or CYP2U1 or CYP3A4 or CYP3A7 or CYP2C19 or CYP2S1 or CYP4F11 or CYP4Z1 or CYP4F12 or CYP4X1 or CYP4F8 or CYP2B6 or CYP2F1 or CYP2A13 or CYP2A7 or CYP2A6 or CYP3A7-CYP3A51P | 9694844
MAR01160 | 5-oxo-12(R)-hydroxy-eicosa-(8E,10E,14Z)-trienoyl-CoA + AMP + PPi <=> 6,7-dihydro-5-oxo-LTB4 + ATP + CoA | peroxisome | 6.2.1.3 | ACSL4 or ACSBG1 or ACSL3 or ACSBG2 or SLC27A2 or ACSL1 or ACSL6 or ACSL5 or MEIKIN | 9784915
MAR01161 | 5-oxo-12(R)-hydroxy-eicosa-(8E,10E,14Z)-trienoyl-CoA + O2 => 5-oxo-12(R)-hydroxy-eicosa-(2E,8E,10E,14Z)-tetraenoyl-CoA + H2O2 | mitochondria | 1.3.3.6 | ACOX3 or ACOX1 | 7649996
MAR01163 | 5-oxo-12(R)-hydroxy-eicosa-(2E,8E,10E,14Z)-tetraenoyl-CoA + H2O => 3(S),12(R)-dihydroxy-5-oxo-eicosa-(8E,10E,14Z)-trienoyl-CoA | mitochondria | 4.2.1.17 | HADHA and EHHADH and ECHS1 | 7649996
MAR01165 | 3(S),12(R)-dihydroxy-5-oxo-eicosa-(8E,10E,14Z)-trienoyl-CoA + NAD+ => 3,5-dioxo-12(R)-hydroxy-eicosa-(8E,10E,14Z)-trienoyl-CoA + H+ + NADH | mitochondria | 1.1.1.35, 1.1.1.211 | HSD17B10 and HADHA and HADH | 7649996
MAR01167 | 3,5-dioxo-12(R)-hydroxy-eicosa-(8E,10E,14Z)-trienoyl-CoA + CoA => 3-oxo-10(R)-hydroxy-octadeca-(6E,8E,12Z)-trienoyl-CoA + acetyl-CoA | mitochondria | 2.3.1.16, 1.1.1.211 | HADHA and HADHB and ACAA2 | 7649996
MAR01170 | 3-oxo-10(R)-hydroxy-octadeca-(6E,8E,12Z)-trienoyl-CoA + H2O => 3-oxo-10(R)-hydroxy-octadeca-(6E,8E,12Z)-trienoate + CoA + H+ | mitochondria | 3.1.2.2 | ACOT7 or ACOT2 or BAAT or ACOT4 or ACOT1 or ACOT6 | 11673457
MAR01162 | 5-oxo-12(R)-hydroxy-eicosa-(8E,10E,14Z)-trienoyl-CoA + O2 => 5-oxo-12(R)-hydroxy-eicosa-(2E,8E,10E,14Z)-tetraenoyl-CoA + H2O2 | peroxisome | 1.3.3.6 | ACOX3 or ACOX1 | 7649996
MAR01164 | 5-oxo-12(R)-hydroxy-eicosa-(2E,8E,10E,14Z)-tetraenoyl-CoA + H2O => 3(S),12(R)-dihydroxy-5-oxo-eicosa-(8E,10E,14Z)-trienoyl-CoA | peroxisome | 4.2.1.17 | HADHA and EHHADH and ECI1 and ECI2 | 7649996
MAR01166 | 3(S),12(R)-dihydroxy-5-oxo-eicosa-(8E,10E,14Z)-trienoyl-CoA + NAD+ => 3,5-dioxo-12(R)-hydroxy-eicosa-(8E,10E,14Z)-trienoyl-CoA + H+ + NADH | peroxisome | 1.1.1.35, 1.1.1.211 | ACAA1 and EHHADH and HSD17B4 | 7649996
MAR01168 | 3,5-dioxo-12(R)-hydroxy-eicosa-(8E,10E,14Z)-trienoyl-CoA + CoA => 3-oxo-10(R)-hydroxy-octadeca-(6E,8E,12Z)-trienoyl-CoA + acetyl-CoA | peroxisome | 2.3.1.16 | ACAA1 and MYO5B | 7649996
MAR01171 | 3-oxo-10(R)-hydroxy-octadeca-(6E,8E,12Z)-trienoyl-CoA + H2O => 3-oxo-10(R)-hydroxy-octadeca-(6E,8E,12Z)-trienoate + CoA + H+ | peroxisome | 3.1.2.2 | ACOT7 or ACOT2 or BAAT or ACOT4 or ACOT1 or ACOT6 | 11673457
MAR01186 | 5-oxo-(6E)-12-epi-LTB4 <=> 5-oxo-12-HETE | cytosol | - | - | 1326548, 7929234
MAR01190 | 5-oxo-(6E)-12-epi-LTB4 + H+ + NADPH <=> 6-trans-12-epi-LTB4 + NADP+ | cytosol | 1.1.1.184 | DHRS4 or CBR1 or CBR3 | 9694844
MAR01191 | 5-oxo-(6E)-12-epi-LTB4 + H+ + NADPH <=> 6-trans-12-epi-LTB4 + NADP+ | mitochondria | 1.1.1.184 | DHRS4 or CBR1 or CBR3 | 9694844
MAR01192 | 5-oxo-(6E)-12-epi-LTB4 + H+ + NADPH <=> 6-trans-12-epi-LTB4 + NADP+ | peroxisome | 1.1.1.184 | DHRS4 or CBR1 or CBR3 | 9694844
MAR01193 | 5-oxo-(6E)-12-epi-LTB4 + H+ + NADPH <=> 6,7-dihydro-5-oxo-12-epi-LTB4 + NADP+ | cytosol | 1.14.14.1 | CYP3A43 or CYP2D6 or CYP3A5 or CYP2C18 or CYP2E1 or CYP2J2 or CYP19A1 or CYP1B1 or CYP2C9 or CYP2C8 or CYP1A1 or CYP1A2 or CYP4B1 or CYP2U1 or CYP3A4 or CYP3A7 or CYP2C19 or CYP2S1 or CYP4F11 or CYP4Z1 or CYP4F12 or CYP4X1 or CYP4F8 or CYP2B6 or CYP2F1 or CYP2A13 or CYP2A7 or CYP2A6 or CYP3A7-CYP3A51P | 9694844
MAR01197 | 6,7-dihydro-12-epi-LTB4 + NADP+ <=> 6,7-dihydro-5-oxo-12-epi-LTB4 + H+ + NADPH | cytosol | - | - | -
MAR01200 | 5-oxo-12(S)-hydroxy-eicosa-(8E,10E,14Z)-trienoyl-CoA + AMP + PPi <=> 6,7-dihydro-5-oxo-12-epi-LTB4 + ATP + CoA | cytosol | 6.2.1.3 | ACSL4 or ACSBG1 or ACSL3 or ACSBG2 or SLC27A2 or ACSL1 or ACSL6 or ACSL5 or MEIKIN | 9784915
MAR01194 | 5-oxo-(6E)-12-epi-LTB4 + H+ + NADPH <=> 6,7-dihydro-5-oxo-12-epi-LTB4 + NADP+ | mitochondria | 1.14.14.1 | CYP3A43 or CYP2D6 or CYP3A5 or CYP2C18 or CYP2E1 or CYP2J2 or CYP19A1 or CYP1B1 or CYP2C9 or CYP2C8 or CYP1A1 or CYP1A2 or CYP4B1 or CYP2U1 or CYP3A4 or CYP3A7 or CYP2C19 or CYP2S1 or CYP4F11 or CYP4Z1 or CYP4F12 or CYP4X1 or CYP4F8 or CYP2B6 or CYP2F1 or CYP2A13 or CYP2A7 or CYP2A6 or CYP3A7-CYP3A51P | 9694844
MAR01198 | 6,7-dihydro-12-epi-LTB4 + NADP+ <=> 6,7-dihydro-5-oxo-12-epi-LTB4 + H+ + NADPH | mitochondria | - | - | -
MAR01201 | 5-oxo-12(S)-hydroxy-eicosa-(8E,10E,14Z)-trienoyl-CoA + AMP + PPi <=> 6,7-dihydro-5-oxo-12-epi-LTB4 + ATP + CoA | mitochondria | 6.2.1.3 | ACSL4 or ACSBG1 or ACSL3 or ACSBG2 or SLC27A2 or ACSL1 or ACSL6 or ACSL5 or MEIKIN | 9784915
MAR01195 | 5-oxo-(6E)-12-epi-LTB4 + H+ + NADPH <=> 6,7-dihydro-5-oxo-12-epi-LTB4 + NADP+ | endoplasmic reticulum | 1.14.14.1 | CYP3A43 or CYP2D6 or CYP3A5 or CYP2C18 or CYP2E1 or CYP2J2 or CYP19A1 or CYP1B1 or CYP2C9 or CYP2C8 or CYP1A1 or CYP1A2 or CYP4B1 or CYP2U1 or CYP3A4 or CYP3A7 or CYP2C19 or CYP2S1 or CYP4F11 or CYP4Z1 or CYP4F12 or CYP4X1 or CYP4F8 or CYP2B6 or CYP2F1 or CYP2A13 or CYP2A7 or CYP2A6 or CYP3A7-CYP3A51P | 9694844
MAR01202 | 5-oxo-12(S)-hydroxy-eicosa-(8E,10E,14Z)-trienoyl-CoA + AMP + PPi <=> 6,7-dihydro-5-oxo-12-epi-LTB4 + ATP + CoA | endoplasmic reticulum | 6.2.1.3 | ACSL4 or ACSBG1 or ACSL3 or ACSBG2 or SLC27A2 or ACSL1 or ACSL6 or ACSL5 or MEIKIN | 9784915
MAR01196 | 5-oxo-(6E)-12-epi-LTB4 + H+ + NADPH <=> 6,7-dihydro-5-oxo-12-epi-LTB4 + NADP+ | peroxisome | 1.14.14.1 | CYP3A43 or CYP2D6 or CYP3A5 or CYP2C18 or CYP2E1 or CYP2J2 or CYP19A1 or CYP1B1 or CYP2C9 or CYP2C8 or CYP1A1 or CYP1A2 or CYP4B1 or CYP2U1 or CYP3A4 or CYP3A7 or CYP2C19 or CYP2S1 or CYP4F11 or CYP4Z1 or CYP4F12 or CYP4X1 or CYP4F8 or CYP2B6 or CYP2F1 or CYP2A13 or CYP2A7 or CYP2A6 or CYP3A7-CYP3A51P | 9694844
MAR01199 | 6,7-dihydro-12-epi-LTB4 + NADP+ <=> 6,7-dihydro-5-oxo-12-epi-LTB4 + H+ + NADPH | peroxisome | - | - | -
MAR01203 | 5-oxo-12(S)-hydroxy-eicosa-(8E,10E,14Z)-trienoyl-CoA + AMP + PPi <=> 6,7-dihydro-5-oxo-12-epi-LTB4 + ATP + CoA | peroxisome | 6.2.1.3 | ACSL4 or ACSBG1 or ACSL3 or ACSBG2 or SLC27A2 or ACSL1 or ACSL6 or ACSL5 or MEIKIN | 9784915
MAR01204 | 5-oxo-12(S)-hydroxy-eicosa-(8E,10E,14Z)-trienoyl-CoA + O2 => 5-oxo-12(S)-hydroxy-eicosa-(2E,8E,10E,14Z)-tetraenoyl-CoA + H2O2 | mitochondria | 1.3.3.6 | ACOX3 or ACOX1 | 7649996
MAR01206 | 5-oxo-12(S)-hydroxy-eicosa-(2E,8E,10E,14Z)-tetraenoyl-CoA + H2O => 3(S),12(S)-dihydroxy-5-oxo-eicosa-(8E,10E,14Z)-trienoyl-CoA | mitochondria | 4.2.1.17 | HADHA and EHHADH and ECHS1 | 7649996
MAR01208 | 3(S),12(S)-dihydroxy-5-oxo-eicosa-(8E,10E,14Z)-trienoyl-CoA + NAD+ => 3,5-dioxo-12(S)-hydroxy-eicosa-(8E,10E,14Z)-trienoyl-CoA + H+ + NADH | mitochondria | 1.1.1.35, 1.1.1.211 | HSD17B10 and HADHA and HADH | 7649996
MAR01210 | 3,5-dioxo-12(S)-hydroxy-eicosa-(8E,10E,14Z)-trienoyl-CoA + CoA => 3-oxo-10(S)-hydroxy-octadeca-(6E,8E,12Z)-trienoyl-CoA + acetyl-CoA | mitochondria | 2.3.1.16, 1.1.1.211 | HADHA and HADHB and ACAA2 | 7649996
MAR01212 | 3-oxo-10(S)-hydroxy-octadeca-(6E,8E,12Z)-trienoyl-CoA + H2O => 3-oxo-10(S)-hydroxy-octadeca-(6E,8E,12Z)-trienoate + CoA + H+ | mitochondria | 3.1.2.2 | ACOT7 or ACOT2 or BAAT or ACOT4 or ACOT1 or ACOT6 | 11673457
MAR01205 | 5-oxo-12(S)-hydroxy-eicosa-(8E,10E,14Z)-trienoyl-CoA + O2 => 5-oxo-12(S)-hydroxy-eicosa-(2E,8E,10E,14Z)-tetraenoyl-CoA + H2O2 | peroxisome | 1.3.3.6 | ACOX3 or ACOX1 | 7649996
MAR01207 | 5-oxo-12(S)-hydroxy-eicosa-(2E,8E,10E,14Z)-tetraenoyl-CoA + H2O => 3(S),12(S)-dihydroxy-5-oxo-eicosa-(8E,10E,14Z)-trienoyl-CoA | peroxisome | 4.2.1.17 | HADHA and EHHADH and ECI1 and ECI2 | 7649996
MAR01209 | 3(S),12(S)-dihydroxy-5-oxo-eicosa-(8E,10E,14Z)-trienoyl-CoA + NAD+ => 3,5-dioxo-12(S)-hydroxy-eicosa-(8E,10E,14Z)-trienoyl-CoA + H+ + NADH | peroxisome | 1.1.1.35, 1.1.1.211 | ACAA1 and EHHADH and HSD17B4 | 7649996
MAR01211 | 3,5-dioxo-12(S)-hydroxy-eicosa-(8E,10E,14Z)-trienoyl-CoA + CoA => 3-oxo-10(S)-hydroxy-octadeca-(6E,8E,12Z)-trienoyl-CoA + acetyl-CoA | peroxisome | 2.3.1.16 | ACAA1 and MYO5B | 7649996
MAR01213 | 3-oxo-10(S)-hydroxy-octadeca-(6E,8E,12Z)-trienoyl-CoA + H2O => 3-oxo-10(S)-hydroxy-octadeca-(6E,8E,12Z)-trienoate + CoA + H+ | peroxisome | 3.1.2.2 | ACOT7 or ACOT2 or BAAT or ACOT4 or ACOT1 or ACOT6 | 11673457
MAR01245 | 20-COOH-10,11-dihydro-LTB4 + NADP+ => 20-COOH-LTB4 + H+ + NADPH | mitochondria | 1.1.1.184 | DHRS4 or CBR1 or CBR3 | 9862787, 8847485
MAR01133 | 20-COOH-LTB4 + 2 H+ + NADH => 20-oxo-LTB4 + H2O + NAD+ | mitochondria | 1.2.1.3 | ALDH3A2 or ALDH2 or ALDH1B1 or ALDH9A1 or ALDH7A1 | 9799565, 9862787, 11368003 Closed in the default model.
MAR01247 | 20-COOH-LTB4 + CoA + FAD + H2O + NAD+ => 18-COOH-LTB4 + acetyl-CoA + FADH2 + H+ + NADH | mitochondria | - | - | -
MAR01249 | 20-COOH-LTB4 + ATP + CoA <=> 20-CoA-20-oxo-LTB4 + AMP + PPi | mitochondria | 6.2.1.3 | ACSL4 or ACSBG1 or ACSL3 or ACSBG2 or SLC27A2 or ACSL1 or ACSL6 or ACSL5 or MEIKIN | 9784915
MAR01253 | 20-CoA-20-oxo-LTB4 + O2 => (18E)-20-oxo-20-CoA-LTB4 + H2O2 | mitochondria | 1.3.3.6 | ACOX3 or ACOX1 | 12054595
MAR01255 | (18E)-20-oxo-20-CoA-LTB4 + H2O => 20-CoA-20-oxo-18r-hydroxy-LTB4 | mitochondria | 4.2.1.17 | HADHA and EHHADH and ECHS1 | 12054595
MAR01257 | 20-CoA-20-oxo-18r-hydroxy-LTB4 + NAD+ => 18,20-dioxo-20-CoA-LTB4 + H+ + NADH | mitochondria | 1.1.1.35, 1.1.1.211 | HSD17B10 and HADHA and HADH | 12054595
MAR01259 | 18,20-dioxo-20-CoA-LTB4 + CoA => 18-CoA-18-oxo-dinor-LTB4 + acetyl-CoA | mitochondria | 2.3.1.16, 1.1.1.211 | HADHA and HADHB and ACAA2 | 12054595
MAR01261 | 18-CoA-18-oxo-dinor-LTB4 + H2O => CoA + H+ + omega-carboxy-trinor-LTB4 | mitochondria | 3.1.2.2 | ACOT7 or ACOT2 or BAAT or ACOT4 or ACOT1 or ACOT6 | 11673457
MAR01246 | 20-COOH-10,11-dihydro-LTB4 + NADP+ => 20-COOH-LTB4 + H+ + NADPH | peroxisome | 1.1.1.184 | DHRS4 or CBR1 or CBR3 | 9862787, 8847485
MAR01251 | 20-COOH-LTB4 + ATP + CoA <=> 20-CoA-20-oxo-LTB4 + AMP + PPi | peroxisome | 6.2.1.3 | ACSL4 or ACSBG1 or ACSL3 or ACSBG2 or SLC27A2 or ACSL1 or ACSL6 or ACSL5 or MEIKIN | 9784915
MAR01254 | 20-CoA-20-oxo-LTB4 + O2 => (18E)-20-oxo-20-CoA-LTB4 + H2O2 | peroxisome | 1.3.3.6 | ACOX3 or ACOX1 | 12054595
MAR01256 | (18E)-20-oxo-20-CoA-LTB4 + H2O => 20-CoA-20-oxo-18r-hydroxy-LTB4 | peroxisome | 4.2.1.17 | HADHA and EHHADH and ECI1 and ECI2 | 12054595
MAR01258 | 20-CoA-20-oxo-18r-hydroxy-LTB4 + NAD+ => 18,20-dioxo-20-CoA-LTB4 + H+ + NADH | peroxisome | 1.1.1.35, 1.1.1.211 | ACAA1 and EHHADH and HSD17B4 | 12054595
MAR01260 | 18,20-dioxo-20-CoA-LTB4 + CoA => 18-CoA-18-oxo-dinor-LTB4 + acetyl-CoA | peroxisome | 2.3.1.16 | ACAA1 and MYO5B | 12054595
MAR01262 | 18-CoA-18-oxo-dinor-LTB4 + H2O => CoA + H+ + omega-carboxy-trinor-LTB4 | peroxisome | 3.1.2.2 | ACOT7 or ACOT2 or BAAT or ACOT4 or ACOT1 or ACOT6 | 11673457
MAR01250 | 20-COOH-LTB4 + ATP + CoA => 20-CoA-20-oxo-LTB4 + AMP + PPi | endoplasmic reticulum | 6.2.1.3 | ACSL4 or ACSBG1 or ACSL3 or ACSBG2 or SLC27A2 or ACSL1 or ACSL6 or ACSL5 or MEIKIN | 9784915 Closed in the default model.
MAR01263 | 10,11-dihydro-LTB4-CoA + AMP + PPi => 10,11-dihydro-LTB4 + ATP + CoA | cytosol | 6.2.1.3 | ACSL4 or ACSBG1 or ACSL3 or ACSBG2 or SLC27A2 or ACSL1 or ACSL6 or ACSL5 or MEIKIN | 9784915 Closed in the default model.
MAR01265 | 10,11-dihydro-LTB4-CoA + AMP + PPi => 10,11-dihydro-LTB4 + ATP + CoA | endoplasmic reticulum | 6.2.1.3 | ACSL4 or ACSBG1 or ACSL3 or ACSBG2 or SLC27A2 or ACSL1 or ACSL6 or ACSL5 or MEIKIN | 9784915 Closed in the default model.
MAR01235 | 10,11-dihydro-LTB4 + H+ + NADPH + O2 => 20-OH-10,11-dihydro-LTB4 + H2O + NADP+ | endoplasmic reticulum | 1.14.13.30 | CYP4F11 or CYP4F22 or CYP4F2 or CYP4F8 or CYP4F3 | 9862787, 8244977 Closed in the default model.
MAR01237 | 20-OH-10,11-dihydro-LTB4 + H+ + NADPH + O2 => 10,11-dihydro-20-dihydroxy-LTB4 + H2O + NADP+ | endoplasmic reticulum | 1.14.13.30 | CYP4F11 or CYP4F22 or CYP4F2 or CYP4F8 or CYP4F3 | 9862787, 8244977 Closed in the default model.
MAR01239 | 10,11-dihydro-20-dihydroxy-LTB4 + H+ + NADPH + O2 => 10,11-dihydro-20-trihydroxy-LTB4 + H2O + NADP+ | endoplasmic reticulum | 1.14.13.30 | CYP4F11 or CYP4F22 or CYP4F2 or CYP4F8 or CYP4F3 | 9862787, 8244977 Closed in the default model.
MAR01270 | 10,11-dihydro-LTB4-CoA + O2 => 5(S),12(R)-dihydroxy-eicosa-2,8-trans-6,14-cis-tetraenoyl-CoA + H2O2 | mitochondria | 1.3.3.6 | ACOX3 or ACOX1 | 11368003, 9862787
MAR01272 | 5(S),12(R)-dihydroxy-eicosa-2,8-trans-6,14-cis-tetraenoyl-CoA + H2O => 3(S),5(S),12(R)-trihydroxy-eicosa-8-trans-6,14-cis-trienoyl-CoA | mitochondria | 4.2.1.17 | HADHA and EHHADH and ECHS1 | 11368003, 9862787
MAR01274 | 3(S),5(S),12(R)-trihydroxy-eicosa-8-trans-6,14-cis-trienoyl-CoA + NAD+ => 3-oxo-5(S),12(R)-dihydroxy-eicosa-8-trans-6,14-cis-trienoyl-CoA + H+ + NADH | mitochondria | 1.1.1.35, 1.1.1.211 | HSD17B10 and HADHA and HADH | 11368003, 9862787
MAR01276 | 3-oxo-5(S),12(R)-dihydroxy-eicosa-8-trans-6,14-cis-trienoyl-CoA + CoA => 3(S),10(R)-OH-octadeca-6-trans-4,12-cis-trienoyl-CoA + acetyl-CoA | mitochondria | 2.3.1.16, 1.1.1.211 | HADHA and HADHB and ACAA2 | 9862787, 11368003
MAR01278 | 3(S),10(R)-OH-octadeca-6-trans-4,12-cis-trienoyl-CoA + H2O => 3(S),10(R)-OH-octadeca-6-trans-4,12-cis-trienoate + CoA + H+ | mitochondria | 3.1.2.2 | ACOT7 or ACOT2 or BAAT or ACOT4 or ACOT1 or ACOT6 | 11673457
MAR01271 | 10,11-dihydro-LTB4-CoA + O2 => 5(S),12(R)-dihydroxy-eicosa-2,8-trans-6,14-cis-tetraenoyl-CoA + H2O2 | peroxisome | 1.3.3.6 | ACOX3 or ACOX1 | 11368003, 9862787
MAR01273 | 5(S),12(R)-dihydroxy-eicosa-2,8-trans-6,14-cis-tetraenoyl-CoA + H2O => 3(S),5(S),12(R)-trihydroxy-eicosa-8-trans-6,14-cis-trienoyl-CoA | peroxisome | 4.2.1.17 | HADHA and EHHADH and ECI1 and ECI2 | 11368003, 9862787
MAR01275 | 3(S),5(S),12(R)-trihydroxy-eicosa-8-trans-6,14-cis-trienoyl-CoA + NAD+ => 3-oxo-5(S),12(R)-dihydroxy-eicosa-8-trans-6,14-cis-trienoyl-CoA + H+ + NADH | peroxisome | 1.1.1.35, 1.1.1.211 | ACAA1 and EHHADH and HSD17B4 | 11368003, 9862787
MAR01277 | 3-oxo-5(S),12(R)-dihydroxy-eicosa-8-trans-6,14-cis-trienoyl-CoA + CoA => 3(S),10(R)-OH-octadeca-6-trans-4,12-cis-trienoyl-CoA + acetyl-CoA | peroxisome | 2.3.1.16 | ACAA1 and MYO5B | 9862787, 11368003
MAR01279 | 3(S),10(R)-OH-octadeca-6-trans-4,12-cis-trienoyl-CoA + H2O => 3(S),10(R)-OH-octadeca-6-trans-4,12-cis-trienoate + CoA + H+ | peroxisome | 3.1.2.2 | ACOT7 or ACOT2 or BAAT or ACOT4 or ACOT1 or ACOT6 | 11673457
MAR01285 | 10,11-dihydro-12-epi-LTB4 => 10,11-dihydro-LTB4 | cytosol | - | - | 9862787, 8244977 Closed in the default model.
MAR01287 | H+ + leukotriene E4 + NADPH + O2 => 20-hydroxy-LTE4 + H2O + NADP+ | peroxisome | 1.14.13.34 | - | 12054595
MAR01288 | 20-hydroxy-LTE4 + NAD+ => 20-oxo-LTE4 + H+ + NADH | peroxisome | 1.1.1.1 | ADHFE1 or ADH6 or ADH1A or ADH7 or ADH1B or ADH5 or ADH4 or ADH1C | 12054595
MAR01289 | 20-oxo-LTE4 + H2O + NAD+ => 20-COOH-LTE4 + 2 H+ + NADH | peroxisome | 1.2.1.3 | ALDH3A2 or ALDH2 or ALDH1B1 or ALDH9A1 or ALDH7A1 | 12054595
MAR01290 | 20-COOH-LTE4-CoA + AMP + PPi <=> 20-COOH-LTE4 + ATP + CoA | peroxisome | 6.2.1.3 | ACSL4 or ACSBG1 or ACSL3 or ACSBG2 or SLC27A2 or ACSL1 or ACSL6 or ACSL5 or MEIKIN | 9784915
MAR01291 | 20-COOH-LTE4-CoA + O2 => (18E)-20-oxo-20-CoA-LTE4 + H2O2 | peroxisome | 1.3.3.6 | ACOX3 or ACOX1 | 12054595
MAR01292 | (18E)-20-oxo-20-CoA-LTE4 + H2O => 18(R)-hydroxy-20-oxo-20-CoA-LTE4 | peroxisome | 4.2.1.17 | HADHA and EHHADH and ECI1 and ECI2 | 12054595
MAR01293 | 18(R)-hydroxy-20-oxo-20-CoA-LTE4 + NAD+ => 20-COOH-18-oxo-LTE4-CoA + H+ + NADH | peroxisome | 1.1.1.35, 1.1.1.211 | ACAA1 and EHHADH and HSD17B4 | 12054595, 12054595
MAR01294 | 20-COOH-18-oxo-LTE4-CoA + CoA => acetyl-CoA + omega-COOH-dinor-LTE4-CoA | peroxisome | 2.3.1.16 | ACAA1 and MYO5B | 12054595
MAR01295 | 18-COOH-LTE4 + CoA + H+ <=> H2O + omega-COOH-dinor-LTE4-CoA | peroxisome | 3.1.2.2 | ACOT7 or ACOT2 or BAAT or ACOT4 or ACOT1 or ACOT6 | 11673457
MAR01296 | O2 + omega-COOH-dinor-LTE4-CoA => 18-COOH-(16E)-dinor-LTE5-CoA + H2O2 | peroxisome | 1.3.3.6 | ACAA1 or ACOX3 or ACOX1 or ACOX2 | 12054595
MAR01297 | 18-COOH-(15E)-dinor-LTE4-CoA + NADP+ <=> 18-COOH-(16E)-dinor-LTE5-CoA + H+ + NADPH | peroxisome | 1.3.1.34 | DECR1 or DECR2 | 12054595
MAR01298 | 16e-18-oxo-18-CoA-dinor-LTE4 <=> 18-COOH-(15E)-dinor-LTE4-CoA | peroxisome | 5.3.3.8 | HADHA and EHHADH and ECI1 and ECI2 | 12054595
MAR01299 | 16e-18-oxo-18-CoA-dinor-LTE4 + H2O => 16(S)-hydroxy-18-oxo-18-CoA-LTE4 | peroxisome | 4.2.1.17 | HADHA and EHHADH and ECI1 and ECI2 | 12054595
MAR01300 | 16(S)-hydroxy-18-oxo-18-CoA-LTE4 + NAD+ => 16,18-oxo-18-CoA-dinor-LTE4 + H+ + NADH | peroxisome | 1.1.1.35, 1.1.1.211 | ACAA1 and EHHADH and HSD17B4 | 12054595, 12054595
MAR01301 | 16e-18-oxo-18-CoA-dinor-LTE4 + CoA + H2O => acetyl-CoA + 5 H+ + omega-COOH-tetranor-LTE3-CoA | peroxisome | 2.3.1.16 | ACAA1 and MYO5B | -
MAR01303 | 3 H+ + O2 + omega-COOH-tetranor-LTE3-CoA => (13E)-tetranor-16-oxo-16-CoA-LTE4 + H2O2 | peroxisome | 1.3.3.6 | ACOX3 or ACOX1 | -
MAR01304 | (13E)-tetranor-16-oxo-16-CoA-LTE4 + H2O => (13E)-tetranor-16-carboxy-LTE4 + CoA + H+ | peroxisome | 3.1.2.2 | ACOT7 or ACOT2 or BAAT or ACOT4 or ACOT1 or ACOT6 | 11673457